ecYeastGEM_Osm (SysBioChalmers/workshops): Glycerophospholipid metabolism (part 10 of 10)
Organism: Saccharomyces cerevisiae S288C
1019 reactions and 41 genes.

932. MLCL (1-18:1, 2-16:1, 4-18:1):PC (1-16:1, 2-18:1) acyltransferase, mitochondrial membrane (reversible) (No1)
   1-acylglycerophosphocholine (16:1) [mitochondrial membrane] + cardiolipin (1-18:1, 2-16:1, 3-18:1, 4-18:1) [mitochondrial membrane] + 8.2305e-06 prot_Q06510 [cytoplasm] → monolysocardiolipin (1-18:1, 2-16:1, 4-18:1) [mitochondrial membrane] + phosphatidylcholine (1-16:1, 2-18:1) [mitochondrial membrane]
   Genes: TAZ1 [YPR140W]

933. MLCL (1-16:0, 2-18:1, 4-18:1):PC (1-16:1, 2-18:1) acyltransferase, mitochondrial membrane (reversible) (No1)
   1-acylglycerophosphocholine (16:1) [mitochondrial membrane] + cardiolipin (1-16:0, 2-18:1, 3-18:1, 4-18:1) [mitochondrial membrane] + 8.2305e-06 prot_Q06510 [cytoplasm] → monolysocardiolipin (1-16:0, 2-18:1, 4-18:1) [mitochondrial membrane] + phosphatidylcholine (1-16:1, 2-18:1) [mitochondrial membrane]
   Genes: TAZ1 [YPR140W]

934. MLCL (1-16:0, 2-18:1, 4-18:1):PC (1-18:1, 2-18:1) acyltransferase, mitochondrial membrane (No1)
   monolysocardiolipin (1-16:0, 2-18:1, 4-18:1) [mitochondrial membrane] + phosphatidylcholine (1-18:1, 2-18:1) [mitochondrial membrane] + 8.2305e-06 prot_Q06510 [cytoplasm] → 1-acylglycerophosphocholine (18:1) [mitochondrial membrane] + cardiolipin (1-16:0, 2-18:1, 3-18:1, 4-18:1) [mitochondrial membrane]
   Genes: TAZ1 [YPR140W]

935. MLCL (1-16:1, 2-18:1, 4-18:1):PC (1-18:1, 2-18:1) acyltransferase, mitochondrial membrane (reversible) (No1)
   1-acylglycerophosphocholine (18:1) [mitochondrial membrane] + cardiolipin (1-16:1, 2-18:1, 3-18:1, 4-18:1) [mitochondrial membrane] + 8.2305e-06 prot_Q06510 [cytoplasm] → monolysocardiolipin (1-16:1, 2-18:1, 4-18:1) [mitochondrial membrane] + phosphatidylcholine (1-18:1, 2-18:1) [mitochondrial membrane]
   Genes: TAZ1 [YPR140W]

936. MLCL (1-16:1, 2-18:1, 4-18:1):PC (1-18:1, 2-18:1) acyltransferase, mitochondrial membrane (No1)
   monolysocardiolipin (1-16:1, 2-18:1, 4-18:1) [mitochondrial membrane] + phosphatidylcholine (1-18:1, 2-18:1) [mitochondrial membrane] + 8.2305e-06 prot_Q06510 [cytoplasm] → 1-acylglycerophosphocholine (18:1) [mitochondrial membrane] + cardiolipin (1-16:1, 2-18:1, 3-18:1, 4-18:1) [mitochondrial membrane]
   Genes: TAZ1 [YPR140W]

937. MLCL (1-16:1, 2-18:1, 4-18:1):PC (1-16:0, 2-18:1) acyltransferase, mitochondrial membrane (reversible) (No1)
   1-acylglycerophosphocholine (16:0) [mitochondrial membrane] + cardiolipin (1-16:1, 2-18:1, 3-18:1, 4-18:1) [mitochondrial membrane] + 8.2305e-06 prot_Q06510 [cytoplasm] → monolysocardiolipin (1-16:1, 2-18:1, 4-18:1) [mitochondrial membrane] + phosphatidylcholine (1-16:0, 2-18:1) [mitochondrial membrane]
   Genes: TAZ1 [YPR140W]

938. MLCL (1-16:1, 2-18:1, 4-18:1):PC (1-16:1, 2-18:1) acyltransferase, mitochondrial membrane (reversible) (No1)
   1-acylglycerophosphocholine (16:1) [mitochondrial membrane] + cardiolipin (1-16:1, 2-18:1, 3-18:1, 4-18:1) [mitochondrial membrane] + 8.2305e-06 prot_Q06510 [cytoplasm] → monolysocardiolipin (1-16:1, 2-18:1, 4-18:1) [mitochondrial membrane] + phosphatidylcholine (1-16:1, 2-18:1) [mitochondrial membrane]
   Genes: TAZ1 [YPR140W]

939. MLCL (1-16:1, 2-18:1, 4-18:1):PC (1-18:0, 2-18:1) acyltransferase, mitochondrial membrane (reversible) (No1)
   1-acylglycerophosphocholine (18:0) [mitochondrial membrane] + cardiolipin (1-16:1, 2-18:1, 3-18:1, 4-18:1) [mitochondrial membrane] + 8.2305e-06 prot_Q06510 [cytoplasm] → monolysocardiolipin (1-16:1, 2-18:1, 4-18:1) [mitochondrial membrane] + phosphatidylcholine (1-18:0, 2-18:1) [mitochondrial membrane]
   Genes: TAZ1 [YPR140W]

940. MLCL (1-16:0, 2-18:1, 4-18:1):PC (1-18:0, 2-18:1) acyltransferase, mitochondrial membrane (reversible) (No1)
   1-acylglycerophosphocholine (18:0) [mitochondrial membrane] + cardiolipin (1-16:0, 2-18:1, 3-18:1, 4-18:1) [mitochondrial membrane] + 8.2305e-06 prot_Q06510 [cytoplasm] → monolysocardiolipin (1-16:0, 2-18:1, 4-18:1) [mitochondrial membrane] + phosphatidylcholine (1-18:0, 2-18:1) [mitochondrial membrane]
   Genes: TAZ1 [YPR140W]

941. CL (1-16:0, 2-16:1, 3-16:0, 4-16:1) phospholipase (3-position), mitochondrial membrane (No1)
   H2O [mitochondrial membrane] + cardiolipin (1-16:0, 2-16:1, 3-16:0, 4-16:1) [mitochondrial membrane] + 1.7253e-06 prot_P53264 [cytoplasm] → H+ [mitochondrial membrane] + palmitate [mitochondrial membrane] + monolysocardiolipin (1-16:0, 2-16:1, 4-16:1) [mitochondrial membrane]
   Genes: CLD1 [YGR110W]

942. CL synthase (1-16:1, 2-16:1, 3-16:0, 4-16:1), mitochondrial membrane (No1)
   CDP-diacylglycerol (1-16:1, 2-16:1) [mitochondrial membrane] + phosphatidylglycerol (1-16:0, 2-16:1) [mitochondrial membrane] + 0.13537 prot_Q07560 [cytoplasm] → H+ [mitochondrial membrane] + CMP [mitochondrial membrane] + cardiolipin (1-16:1, 2-16:1, 3-16:0, 4-16:1) [mitochondrial membrane]
   Genes: CRD1 [YDL142C]

943. CL synthase (1-18:0, 2-16:1, 3-16:0, 4-16:1), mitochondrial membrane (No1)
   CDP-diacylglycerol (1-18:0, 2-16:1) [mitochondrial membrane] + phosphatidylglycerol (1-16:0, 2-16:1) [mitochondrial membrane] + 0.13537 prot_Q07560 [cytoplasm] → H+ [mitochondrial membrane] + CMP [mitochondrial membrane] + cardiolipin (1-18:0, 2-16:1, 3-16:0, 4-16:1) [mitochondrial membrane]
   Genes: CRD1 [YDL142C]

944. CL (1-18:0, 2-16:1, 3-16:0, 4-16:1) phospholipase (1-position), mitochondrial membrane (No1)
   H2O [mitochondrial membrane] + cardiolipin (1-18:0, 2-16:1, 3-16:0, 4-16:1) [mitochondrial membrane] + 1.7253e-06 prot_P53264 [cytoplasm] → H+ [mitochondrial membrane] + monolysocardiolipin (2-16:1, 3-16:0, 4-16:1) [mitochondrial membrane] + stearate [mitochondrial membrane]
   Genes: CLD1 [YGR110W]

945. CL (1-18:0, 2-16:1, 3-16:0, 4-16:1) phospholipase (3-position), mitochondrial membrane (No1)
   H2O [mitochondrial membrane] + cardiolipin (1-18:0, 2-16:1, 3-16:0, 4-16:1) [mitochondrial membrane] + 1.7253e-06 prot_P53264 [cytoplasm] → H+ [mitochondrial membrane] + palmitate [mitochondrial membrane] + monolysocardiolipin (1-18:0, 2-16:1, 4-16:1) [mitochondrial membrane]
   Genes: CLD1 [YGR110W]

946. CL synthase (1-18:1, 2-16:1, 3-16:0, 4-16:1), mitochondrial membrane (No1)
   CDP-diacylglycerol (1-18:1, 2-16:1) [mitochondrial membrane] + phosphatidylglycerol (1-16:0, 2-16:1) [mitochondrial membrane] + 0.13537 prot_Q07560 [cytoplasm] → H+ [mitochondrial membrane] + CMP [mitochondrial membrane] + cardiolipin (1-18:1, 2-16:1, 3-16:0, 4-16:1) [mitochondrial membrane]
   Genes: CRD1 [YDL142C]

947. CL synthase (1-16:0, 2-18:1, 3-16:0, 4-16:1), mitochondrial membrane (No1)
   CDP-diacylglycerol (1-16:0, 2-18:1) [mitochondrial membrane] + phosphatidylglycerol (1-16:0, 2-16:1) [mitochondrial membrane] + 0.13537 prot_Q07560 [cytoplasm] → H+ [mitochondrial membrane] + CMP [mitochondrial membrane] + cardiolipin (1-16:0, 2-18:1, 3-16:0, 4-16:1) [mitochondrial membrane]
   Genes: CRD1 [YDL142C]

948. CL (1-16:0, 2-18:1, 3-16:0, 4-16:1) phospholipase (1-position), mitochondrial membrane (No1)
   H2O [mitochondrial membrane] + cardiolipin (1-16:0, 2-18:1, 3-16:0, 4-16:1) [mitochondrial membrane] + 1.7253e-06 prot_P53264 [cytoplasm] → H+ [mitochondrial membrane] + palmitate [mitochondrial membrane] + monolysocardiolipin (2-18:1, 3-16:0, 4-16:1) [mitochondrial membrane]
   Genes: CLD1 [YGR110W]

949. CL (1-16:0, 2-18:1, 3-16:0, 4-16:1) phospholipase (3-position), mitochondrial membrane (No1)
   H2O [mitochondrial membrane] + cardiolipin (1-16:0, 2-18:1, 3-16:0, 4-16:1) [mitochondrial membrane] + 1.7253e-06 prot_P53264 [cytoplasm] → H+ [mitochondrial membrane] + palmitate [mitochondrial membrane] + monolysocardiolipin (1-16:0, 2-18:1, 4-16:1) [mitochondrial membrane]
   Genes: CLD1 [YGR110W]

950. CL synthase (1-16:1, 2-18:1, 3-16:0, 4-16:1), mitochondrial membrane (No1)
   CDP-diacylglycerol (1-16:1, 2-18:1) [mitochondrial membrane] + phosphatidylglycerol (1-16:0, 2-16:1) [mitochondrial membrane] + 0.13537 prot_Q07560 [cytoplasm] → H+ [mitochondrial membrane] + CMP [mitochondrial membrane] + cardiolipin (1-16:1, 2-18:1, 3-16:0, 4-16:1) [mitochondrial membrane]
   Genes: CRD1 [YDL142C]

951. PG phospholipase C (1-16:0, 2-16:1), mitochondrial membrane (No1)
   H2O [mitochondrial membrane] + phosphatidylglycerol (1-16:0, 2-16:1) [mitochondrial membrane] + 1.3228e-05 prot_Q08959 [cytoplasm] → H+ [mitochondrial membrane] + glycerol 3-phosphate [mitochondrial membrane] + diglyceride (1-16:0, 2-16:1) [mitochondrial membrane]
   Genes: PGC1 [YPL206C]

952. phosphatidylglycerolphosphate synthase (1-16:1, 2-16:1), mitochondrial membrane (No1)
   CDP-diacylglycerol (1-16:1, 2-16:1) [mitochondrial membrane] + glycerol 3-phosphate [mitochondrial membrane] + 0.00011871 prot_P25578 [cytoplasm] → H+ [mitochondrial membrane] + CMP [mitochondrial membrane] + 3-(3-sn-phosphatidyl)-sn-glycerol 1-phosphate (1-16:1, 2-16:1) [mitochondrial membrane]
   Genes: PGS1 [YCL004W]

953. PGP phosphatase (1-16:1, 2-16:1), mitochondrial membrane (No1)
   3-(3-sn-phosphatidyl)-sn-glycerol 1-phosphate (1-16:1, 2-16:1) [mitochondrial membrane] + H2O [mitochondrial membrane] + 1.1574e-05 prot_P38812 [cytoplasm] → phosphate [mitochondrial membrane] + phosphatidylglycerol (1-16:1, 2-16:1) [mitochondrial membrane]
   Genes: GEP4 [YHR100C]

954. CL synthase (1-16:0, 2-16:1, 3-16:1, 4-16:1), mitochondrial membrane (No1)
   CDP-diacylglycerol (1-16:0, 2-16:1) [mitochondrial membrane] + phosphatidylglycerol (1-16:1, 2-16:1) [mitochondrial membrane] + 0.13537 prot_Q07560 [cytoplasm] → H+ [mitochondrial membrane] + CMP [mitochondrial membrane] + cardiolipin (1-16:0, 2-16:1, 3-16:1, 4-16:1) [mitochondrial membrane]
   Genes: CRD1 [YDL142C]

955. CL synthase (1-16:1, 2-16:1, 3-16:1, 4-16:1), mitochondrial membrane (No1)
   CDP-diacylglycerol (1-16:1, 2-16:1) [mitochondrial membrane] + phosphatidylglycerol (1-16:1, 2-16:1) [mitochondrial membrane] + 0.13537 prot_Q07560 [cytoplasm] → H+ [mitochondrial membrane] + CMP [mitochondrial membrane] + cardiolipin (1-16:1, 2-16:1, 3-16:1, 4-16:1) [mitochondrial membrane]
   Genes: CRD1 [YDL142C]

956. CL synthase (1-18:0, 2-16:1, 3-16:1, 4-16:1), mitochondrial membrane (No1)
   CDP-diacylglycerol (1-18:0, 2-16:1) [mitochondrial membrane] + phosphatidylglycerol (1-16:1, 2-16:1) [mitochondrial membrane] + 0.13537 prot_Q07560 [cytoplasm] → H+ [mitochondrial membrane] + CMP [mitochondrial membrane] + cardiolipin (1-18:0, 2-16:1, 3-16:1, 4-16:1) [mitochondrial membrane]
   Genes: CRD1 [YDL142C]

957. CL synthase (1-18:1, 2-16:1, 3-16:1, 4-16:1), mitochondrial membrane (No1)
   CDP-diacylglycerol (1-18:1, 2-16:1) [mitochondrial membrane] + phosphatidylglycerol (1-16:1, 2-16:1) [mitochondrial membrane] + 0.13537 prot_Q07560 [cytoplasm] → H+ [mitochondrial membrane] + CMP [mitochondrial membrane] + cardiolipin (1-18:1, 2-16:1, 3-16:1, 4-16:1) [mitochondrial membrane]
   Genes: CRD1 [YDL142C]

958. CL synthase (1-16:0, 2-18:1, 3-16:1, 4-16:1), mitochondrial membrane (No1)
   CDP-diacylglycerol (1-16:0, 2-18:1) [mitochondrial membrane] + phosphatidylglycerol (1-16:1, 2-16:1) [mitochondrial membrane] + 0.13537 prot_Q07560 [cytoplasm] → H+ [mitochondrial membrane] + CMP [mitochondrial membrane] + cardiolipin (1-16:0, 2-18:1, 3-16:1, 4-16:1) [mitochondrial membrane]
   Genes: CRD1 [YDL142C]

959. CL synthase (1-16:1, 2-18:1, 3-16:1, 4-16:1), mitochondrial membrane (No1)
   CDP-diacylglycerol (1-16:1, 2-18:1) [mitochondrial membrane] + phosphatidylglycerol (1-16:1, 2-16:1) [mitochondrial membrane] + 0.13537 prot_Q07560 [cytoplasm] → H+ [mitochondrial membrane] + CMP [mitochondrial membrane] + cardiolipin (1-16:1, 2-18:1, 3-16:1, 4-16:1) [mitochondrial membrane]
   Genes: CRD1 [YDL142C]

960. PG phospholipase C (1-16:1, 2-16:1), mitochondrial membrane (No1)
   H2O [mitochondrial membrane] + phosphatidylglycerol (1-16:1, 2-16:1) [mitochondrial membrane] + 1.3228e-05 prot_Q08959 [cytoplasm] → H+ [mitochondrial membrane] + glycerol 3-phosphate [mitochondrial membrane] + diglyceride (1-16:1, 2-16:1) [mitochondrial membrane]
   Genes: PGC1 [YPL206C]

961. phosphatidylglycerolphosphate synthase (1-18:0, 2-16:1), mitochondrial membrane (No1)
   CDP-diacylglycerol (1-18:0, 2-16:1) [mitochondrial membrane] + glycerol 3-phosphate [mitochondrial membrane] + 0.00011871 prot_P25578 [cytoplasm] → H+ [mitochondrial membrane] + CMP [mitochondrial membrane] + 3-(3-sn-phosphatidyl)-sn-glycerol 1-phosphate (1-18:0, 2-16:1) [mitochondrial membrane]
   Genes: PGS1 [YCL004W]

962. PGP phosphatase (1-18:0, 2-16:1), mitochondrial membrane (No1)
   3-(3-sn-phosphatidyl)-sn-glycerol 1-phosphate (1-18:0, 2-16:1) [mitochondrial membrane] + H2O [mitochondrial membrane] + 1.1574e-05 prot_P38812 [cytoplasm] → phosphate [mitochondrial membrane] + phosphatidylglycerol (1-18:0, 2-16:1) [mitochondrial membrane]
   Genes: GEP4 [YHR100C]

963. CL synthase (1-16:0, 2-16:1, 3-18:0, 4-16:1), mitochondrial membrane (No1)
   CDP-diacylglycerol (1-16:0, 2-16:1) [mitochondrial membrane] + phosphatidylglycerol (1-18:0, 2-16:1) [mitochondrial membrane] + 0.13537 prot_Q07560 [cytoplasm] → H+ [mitochondrial membrane] + CMP [mitochondrial membrane] + cardiolipin (1-16:0, 2-16:1, 3-18:0, 4-16:1) [mitochondrial membrane]
   Genes: CRD1 [YDL142C]

964. CL (1-16:0, 2-16:1, 3-18:0, 4-16:1) phospholipase (1-position), mitochondrial membrane (No1)
   H2O [mitochondrial membrane] + cardiolipin (1-16:0, 2-16:1, 3-18:0, 4-16:1) [mitochondrial membrane] + 1.7253e-06 prot_P53264 [cytoplasm] → H+ [mitochondrial membrane] + palmitate [mitochondrial membrane] + monolysocardiolipin (2-16:1, 3-18:0, 4-16:1) [mitochondrial membrane]
   Genes: CLD1 [YGR110W]

965. CL (1-16:0, 2-16:1, 3-18:0, 4-16:1) phospholipase (3-position), mitochondrial membrane (No1)
   H2O [mitochondrial membrane] + cardiolipin (1-16:0, 2-16:1, 3-18:0, 4-16:1) [mitochondrial membrane] + 1.7253e-06 prot_P53264 [cytoplasm] → H+ [mitochondrial membrane] + stearate [mitochondrial membrane] + monolysocardiolipin (1-16:0, 2-16:1, 4-16:1) [mitochondrial membrane]
   Genes: CLD1 [YGR110W]

966. CL synthase (1-16:1, 2-16:1, 3-18:0, 4-16:1), mitochondrial membrane (No1)
   CDP-diacylglycerol (1-16:1, 2-16:1) [mitochondrial membrane] + phosphatidylglycerol (1-18:0, 2-16:1) [mitochondrial membrane] + 0.13537 prot_Q07560 [cytoplasm] → H+ [mitochondrial membrane] + CMP [mitochondrial membrane] + cardiolipin (1-16:1, 2-16:1, 3-18:0, 4-16:1) [mitochondrial membrane]
   Genes: CRD1 [YDL142C]

967. CL synthase (1-18:0, 2-16:1, 3-18:0, 4-16:1), mitochondrial membrane (No1)
   CDP-diacylglycerol (1-18:0, 2-16:1) [mitochondrial membrane] + phosphatidylglycerol (1-18:0, 2-16:1) [mitochondrial membrane] + 0.13537 prot_Q07560 [cytoplasm] → H+ [mitochondrial membrane] + CMP [mitochondrial membrane] + cardiolipin (1-18:0, 2-16:1, 3-18:0, 4-16:1) [mitochondrial membrane]
   Genes: CRD1 [YDL142C]

968. CL (1-18:0, 2-16:1, 3-18:0, 4-16:1) phospholipase (1-position), mitochondrial membrane (No1)
   H2O [mitochondrial membrane] + cardiolipin (1-18:0, 2-16:1, 3-18:0, 4-16:1) [mitochondrial membrane] + 1.7253e-06 prot_P53264 [cytoplasm] → H+ [mitochondrial membrane] + monolysocardiolipin (2-16:1, 3-18:0, 4-16:1) [mitochondrial membrane] + stearate [mitochondrial membrane]
   Genes: CLD1 [YGR110W]

969. CL (1-18:0, 2-16:1, 3-18:0, 4-16:1) phospholipase (3-position), mitochondrial membrane (No1)
   H2O [mitochondrial membrane] + cardiolipin (1-18:0, 2-16:1, 3-18:0, 4-16:1) [mitochondrial membrane] + 1.7253e-06 prot_P53264 [cytoplasm] → H+ [mitochondrial membrane] + stearate [mitochondrial membrane] + monolysocardiolipin (1-18:0, 2-16:1, 4-16:1) [mitochondrial membrane]
   Genes: CLD1 [YGR110W]

970. CL synthase (1-18:1, 2-16:1, 3-18:0, 4-16:1), mitochondrial membrane (No1)
   CDP-diacylglycerol (1-18:1, 2-16:1) [mitochondrial membrane] + phosphatidylglycerol (1-18:0, 2-16:1) [mitochondrial membrane] + 0.13537 prot_Q07560 [cytoplasm] → H+ [mitochondrial membrane] + CMP [mitochondrial membrane] + cardiolipin (1-18:1, 2-16:1, 3-18:0, 4-16:1) [mitochondrial membrane]
   Genes: CRD1 [YDL142C]

971. CL synthase (1-16:0, 2-18:1, 3-18:0, 4-16:1), mitochondrial membrane (No1)
   CDP-diacylglycerol (1-16:0, 2-18:1) [mitochondrial membrane] + phosphatidylglycerol (1-18:0, 2-16:1) [mitochondrial membrane] + 0.13537 prot_Q07560 [cytoplasm] → H+ [mitochondrial membrane] + CMP [mitochondrial membrane] + cardiolipin (1-16:0, 2-18:1, 3-18:0, 4-16:1) [mitochondrial membrane]
   Genes: CRD1 [YDL142C]

972. CL (1-16:0, 2-18:1, 3-18:0, 4-16:1) phospholipase (1-position), mitochondrial membrane (No1)
   H2O [mitochondrial membrane] + cardiolipin (1-16:0, 2-18:1, 3-18:0, 4-16:1) [mitochondrial membrane] + 1.7253e-06 prot_P53264 [cytoplasm] → H+ [mitochondrial membrane] + palmitate [mitochondrial membrane] + monolysocardiolipin (2-18:1, 3-18:0, 4-16:1) [mitochondrial membrane]
   Genes: CLD1 [YGR110W]

973. CL (1-16:0, 2-18:1, 3-18:0, 4-16:1) phospholipase (3-position), mitochondrial membrane (No1)
   H2O [mitochondrial membrane] + cardiolipin (1-16:0, 2-18:1, 3-18:0, 4-16:1) [mitochondrial membrane] + 1.7253e-06 prot_P53264 [cytoplasm] → H+ [mitochondrial membrane] + stearate [mitochondrial membrane] + monolysocardiolipin (1-16:0, 2-18:1, 4-16:1) [mitochondrial membrane]
   Genes: CLD1 [YGR110W]

974. CL synthase (1-16:1, 2-18:1, 3-18:0, 4-16:1), mitochondrial membrane (No1)
   CDP-diacylglycerol (1-16:1, 2-18:1) [mitochondrial membrane] + phosphatidylglycerol (1-18:0, 2-16:1) [mitochondrial membrane] + 0.13537 prot_Q07560 [cytoplasm] → H+ [mitochondrial membrane] + CMP [mitochondrial membrane] + cardiolipin (1-16:1, 2-18:1, 3-18:0, 4-16:1) [mitochondrial membrane]
   Genes: CRD1 [YDL142C]

975. PG phospholipase C (1-18:0, 2-16:1), mitochondrial membrane (No1)
   H2O [mitochondrial membrane] + phosphatidylglycerol (1-18:0, 2-16:1) [mitochondrial membrane] + 1.3228e-05 prot_Q08959 [cytoplasm] → H+ [mitochondrial membrane] + glycerol 3-phosphate [mitochondrial membrane] + diglyceride (1-18:0, 2-16:1) [mitochondrial membrane]
   Genes: PGC1 [YPL206C]

976. phosphatidylglycerolphosphate synthase (1-18:1, 2-16:1), mitochondrial membrane (No1)
   CDP-diacylglycerol (1-18:1, 2-16:1) [mitochondrial membrane] + glycerol 3-phosphate [mitochondrial membrane] + 0.00011871 prot_P25578 [cytoplasm] → H+ [mitochondrial membrane] + CMP [mitochondrial membrane] + 3-(3-sn-phosphatidyl)-sn-glycerol 1-phosphate (1-18:1, 2-16:1) [mitochondrial membrane]
   Genes: PGS1 [YCL004W]

977. PGP phosphatase (1-18:1, 2-16:1), mitochondrial membrane (No1)
   3-(3-sn-phosphatidyl)-sn-glycerol 1-phosphate (1-18:1, 2-16:1) [mitochondrial membrane] + H2O [mitochondrial membrane] + 1.1574e-05 prot_P38812 [cytoplasm] → phosphate [mitochondrial membrane] + phosphatidylglycerol (1-18:1, 2-16:1) [mitochondrial membrane]
   Genes: GEP4 [YHR100C]

978. CL synthase (1-16:0, 2-16:1, 3-18:1, 4-16:1), mitochondrial membrane (No1)
   CDP-diacylglycerol (1-16:0, 2-16:1) [mitochondrial membrane] + phosphatidylglycerol (1-18:1, 2-16:1) [mitochondrial membrane] + 0.13537 prot_Q07560 [cytoplasm] → H+ [mitochondrial membrane] + CMP [mitochondrial membrane] + cardiolipin (1-16:0, 2-16:1, 3-18:1, 4-16:1) [mitochondrial membrane]
   Genes: CRD1 [YDL142C]

979. CL synthase (1-16:1, 2-16:1, 3-18:1, 4-16:1), mitochondrial membrane (No1)
   CDP-diacylglycerol (1-16:1, 2-16:1) [mitochondrial membrane] + phosphatidylglycerol (1-18:1, 2-16:1) [mitochondrial membrane] + 0.13537 prot_Q07560 [cytoplasm] → H+ [mitochondrial membrane] + CMP [mitochondrial membrane] + cardiolipin (1-16:1, 2-16:1, 3-18:1, 4-16:1) [mitochondrial membrane]
   Genes: CRD1 [YDL142C]

980. CL synthase (1-18:0, 2-16:1, 3-18:1, 4-16:1), mitochondrial membrane (No1)
   CDP-diacylglycerol (1-18:0, 2-16:1) [mitochondrial membrane] + phosphatidylglycerol (1-18:1, 2-16:1) [mitochondrial membrane] + 0.13537 prot_Q07560 [cytoplasm] → H+ [mitochondrial membrane] + CMP [mitochondrial membrane] + cardiolipin (1-18:0, 2-16:1, 3-18:1, 4-16:1) [mitochondrial membrane]
   Genes: CRD1 [YDL142C]

981. CL synthase (1-18:1, 2-16:1, 3-18:1, 4-16:1), mitochondrial membrane (No1)
   CDP-diacylglycerol (1-18:1, 2-16:1) [mitochondrial membrane] + phosphatidylglycerol (1-18:1, 2-16:1) [mitochondrial membrane] + 0.13537 prot_Q07560 [cytoplasm] → H+ [mitochondrial membrane] + CMP [mitochondrial membrane] + cardiolipin (1-18:1, 2-16:1, 3-18:1, 4-16:1) [mitochondrial membrane]
   Genes: CRD1 [YDL142C]

982. CL synthase (1-16:0, 2-18:1, 3-18:1, 4-16:1), mitochondrial membrane (No1)
   CDP-diacylglycerol (1-16:0, 2-18:1) [mitochondrial membrane] + phosphatidylglycerol (1-18:1, 2-16:1) [mitochondrial membrane] + 0.13537 prot_Q07560 [cytoplasm] → H+ [mitochondrial membrane] + CMP [mitochondrial membrane] + cardiolipin (1-16:0, 2-18:1, 3-18:1, 4-16:1) [mitochondrial membrane]
   Genes: CRD1 [YDL142C]

983. CL synthase (1-16:1, 2-18:1, 3-18:1, 4-16:1), mitochondrial membrane (No1)
   CDP-diacylglycerol (1-16:1, 2-18:1) [mitochondrial membrane] + phosphatidylglycerol (1-18:1, 2-16:1) [mitochondrial membrane] + 0.13537 prot_Q07560 [cytoplasm] → H+ [mitochondrial membrane] + CMP [mitochondrial membrane] + cardiolipin (1-16:1, 2-18:1, 3-18:1, 4-16:1) [mitochondrial membrane]
   Genes: CRD1 [YDL142C]

984. PG phospholipase C (1-18:1, 2-16:1), mitochondrial membrane (No1)
   H2O [mitochondrial membrane] + phosphatidylglycerol (1-18:1, 2-16:1) [mitochondrial membrane] + 1.3228e-05 prot_Q08959 [cytoplasm] → H+ [mitochondrial membrane] + glycerol 3-phosphate [mitochondrial membrane] + diglyceride (1-18:1, 2-16:1) [mitochondrial membrane]
   Genes: PGC1 [YPL206C]

985. phosphatidylglycerolphosphate synthase (1-16:0, 2-18:1), mitochondrial membrane (No1)
   CDP-diacylglycerol (1-16:0, 2-18:1) [mitochondrial membrane] + glycerol 3-phosphate [mitochondrial membrane] + 0.00011871 prot_P25578 [cytoplasm] → H+ [mitochondrial membrane] + CMP [mitochondrial membrane] + 3-(3-sn-phosphatidyl)-sn-glycerol 1-phosphate (1-16:0, 2-18:1) [mitochondrial membrane]
   Genes: PGS1 [YCL004W]

986. PGP phosphatase (1-16:0, 2-18:1), mitochondrial membrane (No1)
   3-(3-sn-phosphatidyl)-sn-glycerol 1-phosphate (1-16:0, 2-18:1) [mitochondrial membrane] + H2O [mitochondrial membrane] + 1.1574e-05 prot_P38812 [cytoplasm] → phosphate [mitochondrial membrane] + phosphatidylglycerol (1-16:0, 2-18:1) [mitochondrial membrane]
   Genes: GEP4 [YHR100C]

987. CL synthase (1-16:0, 2-16:1, 3-16:0, 4-18:1), mitochondrial membrane (No1)
   CDP-diacylglycerol (1-16:0, 2-16:1) [mitochondrial membrane] + phosphatidylglycerol (1-16:0, 2-18:1) [mitochondrial membrane] + 0.13537 prot_Q07560 [cytoplasm] → H+ [mitochondrial membrane] + CMP [mitochondrial membrane] + cardiolipin (1-16:0, 2-16:1, 3-16:0, 4-18:1) [mitochondrial membrane]
   Genes: CRD1 [YDL142C]

988. CL (1-16:0, 2-16:1, 3-16:0, 4-18:1) phospholipase (1-position), mitochondrial membrane (No1)
   H2O [mitochondrial membrane] + cardiolipin (1-16:0, 2-16:1, 3-16:0, 4-18:1) [mitochondrial membrane] + 1.7253e-06 prot_P53264 [cytoplasm] → H+ [mitochondrial membrane] + palmitate [mitochondrial membrane] + monolysocardiolipin (2-16:1, 3-16:0, 4-18:1) [mitochondrial membrane]
   Genes: CLD1 [YGR110W]

989. CL (1-16:0, 2-16:1, 3-16:0, 4-18:1) phospholipase (3-position), mitochondrial membrane (No1)
   H2O [mitochondrial membrane] + cardiolipin (1-16:0, 2-16:1, 3-16:0, 4-18:1) [mitochondrial membrane] + 1.7253e-06 prot_P53264 [cytoplasm] → H+ [mitochondrial membrane] + palmitate [mitochondrial membrane] + monolysocardiolipin (1-16:0, 2-16:1, 4-18:1) [mitochondrial membrane]
   Genes: CLD1 [YGR110W]

990. CL synthase (1-16:1, 2-16:1, 3-16:0, 4-18:1), mitochondrial membrane (No1)
   CDP-diacylglycerol (1-16:1, 2-16:1) [mitochondrial membrane] + phosphatidylglycerol (1-16:0, 2-18:1) [mitochondrial membrane] + 0.13537 prot_Q07560 [cytoplasm] → H+ [mitochondrial membrane] + CMP [mitochondrial membrane] + cardiolipin (1-16:1, 2-16:1, 3-16:0, 4-18:1) [mitochondrial membrane]
   Genes: CRD1 [YDL142C]

991. CL synthase (1-18:0, 2-16:1, 3-16:0, 4-18:1), mitochondrial membrane (No1)
   CDP-diacylglycerol (1-18:0, 2-16:1) [mitochondrial membrane] + phosphatidylglycerol (1-16:0, 2-18:1) [mitochondrial membrane] + 0.13537 prot_Q07560 [cytoplasm] → H+ [mitochondrial membrane] + CMP [mitochondrial membrane] + cardiolipin (1-18:0, 2-16:1, 3-16:0, 4-18:1) [mitochondrial membrane]
   Genes: CRD1 [YDL142C]

992. CL (1-18:0, 2-16:1, 3-16:0, 4-18:1) phospholipase (1-position), mitochondrial membrane (No1)
   H2O [mitochondrial membrane] + cardiolipin (1-18:0, 2-16:1, 3-16:0, 4-18:1) [mitochondrial membrane] + 1.7253e-06 prot_P53264 [cytoplasm] → H+ [mitochondrial membrane] + monolysocardiolipin (2-16:1, 3-16:0, 4-18:1) [mitochondrial membrane] + stearate [mitochondrial membrane]
   Genes: CLD1 [YGR110W]

993. CL (1-18:0, 2-16:1, 3-16:0, 4-18:1) phospholipase (3-position), mitochondrial membrane (No1)
   H2O [mitochondrial membrane] + cardiolipin (1-18:0, 2-16:1, 3-16:0, 4-18:1) [mitochondrial membrane] + 1.7253e-06 prot_P53264 [cytoplasm] → H+ [mitochondrial membrane] + palmitate [mitochondrial membrane] + monolysocardiolipin (1-18:0, 2-16:1, 4-18:1) [mitochondrial membrane]
   Genes: CLD1 [YGR110W]

994. CL synthase (1-18:1, 2-16:1, 3-16:0, 4-18:1), mitochondrial membrane (No1)
   CDP-diacylglycerol (1-18:1, 2-16:1) [mitochondrial membrane] + phosphatidylglycerol (1-16:0, 2-18:1) [mitochondrial membrane] + 0.13537 prot_Q07560 [cytoplasm] → H+ [mitochondrial membrane] + CMP [mitochondrial membrane] + cardiolipin (1-18:1, 2-16:1, 3-16:0, 4-18:1) [mitochondrial membrane]
   Genes: CRD1 [YDL142C]

995. CL synthase (1-16:0, 2-18:1, 3-16:0, 4-18:1), mitochondrial membrane (No1)
   CDP-diacylglycerol (1-16:0, 2-18:1) [mitochondrial membrane] + phosphatidylglycerol (1-16:0, 2-18:1) [mitochondrial membrane] + 0.13537 prot_Q07560 [cytoplasm] → H+ [mitochondrial membrane] + CMP [mitochondrial membrane] + cardiolipin (1-16:0, 2-18:1, 3-16:0, 4-18:1) [mitochondrial membrane]
   Genes: CRD1 [YDL142C]

996. CL (1-16:0, 2-18:1, 3-16:0, 4-18:1) phospholipase (1-position), mitochondrial membrane (No1)
   H2O [mitochondrial membrane] + cardiolipin (1-16:0, 2-18:1, 3-16:0, 4-18:1) [mitochondrial membrane] + 1.7253e-06 prot_P53264 [cytoplasm] → H+ [mitochondrial membrane] + palmitate [mitochondrial membrane] + monolysocardiolipin (2-18:1, 3-16:0, 4-18:1) [mitochondrial membrane]
   Genes: CLD1 [YGR110W]

997. CL (1-16:0, 2-18:1, 3-16:0, 4-18:1) phospholipase (3-position), mitochondrial membrane (No1)
   H2O [mitochondrial membrane] + cardiolipin (1-16:0, 2-18:1, 3-16:0, 4-18:1) [mitochondrial membrane] + 1.7253e-06 prot_P53264 [cytoplasm] → H+ [mitochondrial membrane] + palmitate [mitochondrial membrane] + monolysocardiolipin (1-16:0, 2-18:1, 4-18:1) [mitochondrial membrane]
   Genes: CLD1 [YGR110W]

998. CL synthase (1-16:1, 2-18:1, 3-16:0, 4-18:1), mitochondrial membrane (No1)
   CDP-diacylglycerol (1-16:1, 2-18:1) [mitochondrial membrane] + phosphatidylglycerol (1-16:0, 2-18:1) [mitochondrial membrane] + 0.13537 prot_Q07560 [cytoplasm] → H+ [mitochondrial membrane] + CMP [mitochondrial membrane] + cardiolipin (1-16:1, 2-18:1, 3-16:0, 4-18:1) [mitochondrial membrane]
   Genes: CRD1 [YDL142C]

999. PG phospholipase C (1-16:0, 2-18:1), mitochondrial membrane (No1)
   H2O [mitochondrial membrane] + phosphatidylglycerol (1-16:0, 2-18:1) [mitochondrial membrane] + 1.3228e-05 prot_Q08959 [cytoplasm] → H+ [mitochondrial membrane] + glycerol 3-phosphate [mitochondrial membrane] + diglyceride (1-16:0, 2-18:1) [mitochondrial membrane]
   Genes: PGC1 [YPL206C]

1000. phosphatidylglycerolphosphate synthase (1-16:1, 2-18:1), mitochondrial membrane (No1)
   CDP-diacylglycerol (1-16:1, 2-18:1) [mitochondrial membrane] + glycerol 3-phosphate [mitochondrial membrane] + 0.00011871 prot_P25578 [cytoplasm] → H+ [mitochondrial membrane] + CMP [mitochondrial membrane] + 3-(3-sn-phosphatidyl)-sn-glycerol 1-phosphate (1-16:1, 2-18:1) [mitochondrial membrane]
   Genes: PGS1 [YCL004W]

1001. PGP phosphatase (1-16:1, 2-18:1), mitochondrial membrane (No1)
   3-(3-sn-phosphatidyl)-sn-glycerol 1-phosphate (1-16:1, 2-18:1) [mitochondrial membrane] + H2O [mitochondrial membrane] + 1.1574e-05 prot_P38812 [cytoplasm] → phosphate [mitochondrial membrane] + phosphatidylglycerol (1-16:1, 2-18:1) [mitochondrial membrane]
   Genes: GEP4 [YHR100C]

1002. CL synthase (1-16:0, 2-16:1, 3-16:1, 4-18:1), mitochondrial membrane (No1)
   CDP-diacylglycerol (1-16:0, 2-16:1) [mitochondrial membrane] + phosphatidylglycerol (1-16:1, 2-18:1) [mitochondrial membrane] + 0.13537 prot_Q07560 [cytoplasm] → H+ [mitochondrial membrane] + CMP [mitochondrial membrane] + cardiolipin (1-16:0, 2-16:1, 3-16:1, 4-18:1) [mitochondrial membrane]
   Genes: CRD1 [YDL142C]

1003. CL synthase (1-16:1, 2-16:1, 3-16:1, 4-18:1), mitochondrial membrane (No1)
   CDP-diacylglycerol (1-16:1, 2-16:1) [mitochondrial membrane] + phosphatidylglycerol (1-16:1, 2-18:1) [mitochondrial membrane] + 0.13537 prot_Q07560 [cytoplasm] → H+ [mitochondrial membrane] + CMP [mitochondrial membrane] + cardiolipin (1-16:1, 2-16:1, 3-16:1, 4-18:1) [mitochondrial membrane]
   Genes: CRD1 [YDL142C]

1004. CL synthase (1-18:0, 2-16:1, 3-16:1, 4-18:1), mitochondrial membrane (No1)
   CDP-diacylglycerol (1-18:0, 2-16:1) [mitochondrial membrane] + phosphatidylglycerol (1-16:1, 2-18:1) [mitochondrial membrane] + 0.13537 prot_Q07560 [cytoplasm] → H+ [mitochondrial membrane] + CMP [mitochondrial membrane] + cardiolipin (1-18:0, 2-16:1, 3-16:1, 4-18:1) [mitochondrial membrane]
   Genes: CRD1 [YDL142C]

1005. CL synthase (1-18:1, 2-16:1, 3-16:1, 4-18:1), mitochondrial membrane (No1)
   CDP-diacylglycerol (1-18:1, 2-16:1) [mitochondrial membrane] + phosphatidylglycerol (1-16:1, 2-18:1) [mitochondrial membrane] + 0.13537 prot_Q07560 [cytoplasm] → H+ [mitochondrial membrane] + CMP [mitochondrial membrane] + cardiolipin (1-18:1, 2-16:1, 3-16:1, 4-18:1) [mitochondrial membrane]
   Genes: CRD1 [YDL142C]

1006. CL synthase (1-16:0, 2-18:1, 3-16:1, 4-18:1), mitochondrial membrane (No1)
   CDP-diacylglycerol (1-16:0, 2-18:1) [mitochondrial membrane] + phosphatidylglycerol (1-16:1, 2-18:1) [mitochondrial membrane] + 0.13537 prot_Q07560 [cytoplasm] → H+ [mitochondrial membrane] + CMP [mitochondrial membrane] + cardiolipin (1-16:0, 2-18:1, 3-16:1, 4-18:1) [mitochondrial membrane]
   Genes: CRD1 [YDL142C]

1007. CL synthase (1-16:1, 2-18:1, 3-16:1, 4-18:1), mitochondrial membrane (No1)
   CDP-diacylglycerol (1-16:1, 2-18:1) [mitochondrial membrane] + phosphatidylglycerol (1-16:1, 2-18:1) [mitochondrial membrane] + 0.13537 prot_Q07560 [cytoplasm] → H+ [mitochondrial membrane] + CMP [mitochondrial membrane] + cardiolipin (1-16:1, 2-18:1, 3-16:1, 4-18:1) [mitochondrial membrane]
   Genes: CRD1 [YDL142C]

1008. PG phospholipase C (1-16:1, 2-18:1), mitochondrial membrane (No1)
   H2O [mitochondrial membrane] + phosphatidylglycerol (1-16:1, 2-18:1) [mitochondrial membrane] + 1.3228e-05 prot_Q08959 [cytoplasm] → H+ [mitochondrial membrane] + glycerol 3-phosphate [mitochondrial membrane] + diglyceride (1-16:1, 2-18:1) [mitochondrial membrane]
   Genes: PGC1 [YPL206C]

1009. CDP-diacylglycerol synthase (1-16:0, 2-16:1), mitochondrial membrane (reversible) (No1)
   diphosphate [mitochondrial membrane] + CDP-diacylglycerol (1-16:0, 2-16:1) [mitochondrial membrane] + 3.1141e-05 prot_P38221 [cytoplasm] → phosphatidate (1-16:0, 2-16:1) [mitochondrial membrane] + CTP [mitochondrial membrane] + H+ [mitochondrial membrane]
   Genes: CDS1 [YBR029C]

1010. CDP-diacylglycerol synthase (1-16:1, 2-16:1), mitochondrial membrane (No1)
   CTP [mitochondrial membrane] + H+ [mitochondrial membrane] + phosphatidate (1-16:1, 2-16:1) [mitochondrial membrane] + 3.1141e-05 prot_P38221 [cytoplasm] → diphosphate [mitochondrial membrane] + CDP-diacylglycerol (1-16:1, 2-16:1) [mitochondrial membrane]
   Genes: CDS1 [YBR029C]

1011. CDP-diacylglycerol synthase (1-16:1, 2-16:1), mitochondrial membrane (reversible) (No1)
   diphosphate [mitochondrial membrane] + CDP-diacylglycerol (1-16:1, 2-16:1) [mitochondrial membrane] + 3.1141e-05 prot_P38221 [cytoplasm] → CTP [mitochondrial membrane] + H+ [mitochondrial membrane] + phosphatidate (1-16:1, 2-16:1) [mitochondrial membrane]
   Genes: CDS1 [YBR029C]

1012. CDP-diacylglycerol synthase (1-18:0, 2-16:1), mitochondrial membrane (No1)
   CTP [mitochondrial membrane] + H+ [mitochondrial membrane] + phosphatidate (1-18:0, 2-16:1) [mitochondrial membrane] + 3.1141e-05 prot_P38221 [cytoplasm] → diphosphate [mitochondrial membrane] + CDP-diacylglycerol (1-18:0, 2-16:1) [mitochondrial membrane]
   Genes: CDS1 [YBR029C]

1013. CDP-diacylglycerol synthase (1-18:0, 2-16:1), mitochondrial membrane (reversible) (No1)
   diphosphate [mitochondrial membrane] + CDP-diacylglycerol (1-18:0, 2-16:1) [mitochondrial membrane] + 3.1141e-05 prot_P38221 [cytoplasm] → CTP [mitochondrial membrane] + H+ [mitochondrial membrane] + phosphatidate (1-18:0, 2-16:1) [mitochondrial membrane]
   Genes: CDS1 [YBR029C]

1014. CDP-diacylglycerol synthase (1-18:1, 2-16:1), mitochondrial membrane (No1)
   CTP [mitochondrial membrane] + H+ [mitochondrial membrane] + phosphatidate (1-18:1, 2-16:1) [mitochondrial membrane] + 3.1141e-05 prot_P38221 [cytoplasm] → diphosphate [mitochondrial membrane] + CDP-diacylglycerol (1-18:1, 2-16:1) [mitochondrial membrane]
   Genes: CDS1 [YBR029C]

1015. CDP-diacylglycerol synthase (1-18:1, 2-16:1), mitochondrial membrane (reversible) (No1)
   diphosphate [mitochondrial membrane] + CDP-diacylglycerol (1-18:1, 2-16:1) [mitochondrial membrane] + 3.1141e-05 prot_P38221 [cytoplasm] → CTP [mitochondrial membrane] + H+ [mitochondrial membrane] + phosphatidate (1-18:1, 2-16:1) [mitochondrial membrane]
   Genes: CDS1 [YBR029C]

1016. CDP-diacylglycerol synthase (1-16:0, 2-18:1), mitochondrial membrane (No1)
   CTP [mitochondrial membrane] + H+ [mitochondrial membrane] + phosphatidate (1-16:0, 2-18:1) [mitochondrial membrane] + 3.1141e-05 prot_P38221 [cytoplasm] → diphosphate [mitochondrial membrane] + CDP-diacylglycerol (1-16:0, 2-18:1) [mitochondrial membrane]
   Genes: CDS1 [YBR029C]

1017. CDP-diacylglycerol synthase (1-16:0, 2-18:1), mitochondrial membrane (reversible) (No1)
   diphosphate [mitochondrial membrane] + CDP-diacylglycerol (1-16:0, 2-18:1) [mitochondrial membrane] + 3.1141e-05 prot_P38221 [cytoplasm] → CTP [mitochondrial membrane] + H+ [mitochondrial membrane] + phosphatidate (1-16:0, 2-18:1) [mitochondrial membrane]
   Genes: CDS1 [YBR029C]

1018. CDP-diacylglycerol synthase (1-16:1, 2-18:1), mitochondrial membrane (No1)
   CTP [mitochondrial membrane] + H+ [mitochondrial membrane] + phosphatidate (1-16:1, 2-18:1) [mitochondrial membrane] + 3.1141e-05 prot_P38221 [cytoplasm] → diphosphate [mitochondrial membrane] + CDP-diacylglycerol (1-16:1, 2-18:1) [mitochondrial membrane]
   Genes: CDS1 [YBR029C]

1019. CDP-diacylglycerol synthase (1-16:1, 2-18:1), mitochondrial membrane (reversible) (No1)
   diphosphate [mitochondrial membrane] + CDP-diacylglycerol (1-16:1, 2-18:1) [mitochondrial membrane] + 3.1141e-05 prot_P38221 [cytoplasm] → CTP [mitochondrial membrane] + H+ [mitochondrial membrane] + phosphatidate (1-16:1, 2-18:1) [mitochondrial membrane]
   Genes: CDS1 [YBR029C]